One subsystem of AGORA2 Bacillus cereus VDM053, a genome-scale metabolic model of Bacillus cereus VDM053, version 2.01: 16 reactions and 33 genes.

1. 5aizc decarboxylase, EC 4.1.1.21
   5-amino-1-(5-phospho-D-ribosyl)imidazole-4-carboxylate + H+ -> 5-amino-1-(5-phospho-D-ribosyl)imidazole + CO2  (cytosol)
   Genes: (IKQ_RS01115 and IKQ_RS01110) or IKQ_RS01115 or IKQ_RS01110

2. 5-Hydroxyisourate amidohydrolase
   5-Hydroxyisourate + H2O <-> 5-Hydroxy-2-oxo-4-ureido-2,5-dihydro-1H-imidazole-5-carboxylate + H+  (cytosol)
   Genes: WP_016130417.1 or WP_001108374.1 or IKQ_RS20725

3. adenosine hydrolase, EC 3.2.2.8
   Adenosine + H2O -> Adenine + D-ribose  (cytosol)
   Genes: IKQ_RS03475 or WP_016129696.1 or IKQ_RS18795 or IKQ_RS14400 or IKQ_RS28605 or IKQ_RS15525 or IKQ_RS13110 or IKQ_RS06000

4. Purine-Nucleoside Phosphorylase (Deoxyadenosine), EC 2.4.2.1
   2-deoxyadenosine + phosphate <-> 2-Deoxy-D-ribose 1-phosphate + Adenine  (cytosol)
   Genes: (IKQ_RS21730 or IKQ_RS31085 or IKQ_RS08545 or IKQ_RS27760) or (WP_000110707.1 or WP_001078440.1)

5. Purine-Nucleoside Phosphorylase (Deoxyguanosine), EC 2.4.2.1, 2.4.2.4
   Deoxyguanosine + phosphate <-> 2-Deoxy-D-ribose 1-phosphate + Guanine  (cytosol)
   Genes: (IKQ_RS21730 or IKQ_RS31085 or IKQ_RS27760 or IKQ_RS08545) or (WP_000110707.1 or WP_001078440.1)

6. Purine-Nucleoside Phosphorylase (Deoxyinosine), EC 2.4.2.1, 2.4.2.4
   Deoxyinosine + phosphate <-> 2-Deoxy-D-ribose 1-phosphate + Hypoxanthine  (cytosol)
   Genes: (IKQ_RS21730 or IKQ_RS08545 or IKQ_RS27760 or IKQ_RS31085) or (WP_000110707.1 or WP_001078440.1)

7. Purine-Nucleoside Phosphorylase (Inosine), EC 2.4.2.1, 2.4.2.15
   Inosine + phosphate <-> Hypoxanthine + alpha-D-Ribose 1-phosphate  (cytosol)
   Genes: (IKQ_RS21730 or IKQ_RS31085 or IKQ_RS08545 or IKQ_RS27760) or (WP_000110707.1 or WP_001078440.1) or WP_001094124.1

8. Purine nucleoside:orthophosphate ribosyltransferase
   Nebularine + phosphate <-> Purine + alpha-D-Ribose 1-phosphate  (cytosol)
   Genes: WP_001078440.1 or WP_000110707.1

9. Purine-Nucleoside Phosphorylase (Guanosine), EC 2.4.2.1, 2.4.2.15
   Guanosine + phosphate <-> Guanine + alpha-D-Ribose 1-phosphate  (cytosol)
   Genes: (IKQ_RS21730 or IKQ_RS31085 or IKQ_RS27760 or IKQ_RS08545) or (WP_001078440.1 or WP_000110707.1) or WP_001094124.1

10. Urate-3-ribonucleoside:orthophosphate D-ribosyltransferase
   phosphate + Urate-3-ribonucleoside <-> alpha-D-Ribose 1-phosphate + Urate  (cytosol)
   Genes: IKQ_RS10435 or WP_001983022.1 or IKQ_RS21725 or WP_016130222.1

11. Allantoate amidinohydrolase, EC 3.5.3.4
   allantoate + H2O <-> (-)-Ureidoglycolate + Urea  (cytosol)
   Genes: WP_000399823.1

12. Ureidoglycine aminohydrolase, EC 3.5.3.26
   H2O + Ureidoglycine <-> Ammonium + (-)-Ureidoglycolate  (cytosol)
   Genes: WP_016130032.1

13. 5-Nucleotidase (IMP), EC 3.1.3.5, 3.1.3.99
   H2O + IMP -> Inosine + phosphate  (cytosol)
   Genes: IKQ_RS16725 or IKQ_RS21800

14. 5-Ureido-4-imidazole carboxylate hydrolase
   5-Ureido-4-imidazole carboxylate + H2O + 2 H+ <-> 4-Amino-5-imidazolecarboxylic acid + CO2 + Ammonium  (cytosol)
   Genes: WP_016130032.1

15. xanthine phosphoribosyltransferase, EC 2.4.2.22, 2.4.2.8
   5-Phospho-alpha-D-ribose 1-diphosphate + Xanthine -> Diphosphate + Xanthosine 5-phosphate  (cytosol)
   Genes: (IKQ_RS30850 or IKQ_RS25370) or (WP_000866479.1 or IKQ_RS09055)

16. Xanthine:Oxygen Oxidoreductase, EC 1.17.3.2
   H2O + O2 + Xanthine -> Hydrogen peroxide + Urate  (cytosol)
   Genes: WP_000917714.1

Genes: IKQ_RS01115, IKQ_RS01110, WP_016130417.1, WP_001108374.1, IKQ_RS20725, IKQ_RS03475, WP_016129696.1, IKQ_RS18795, IKQ_RS14400, IKQ_RS28605, IKQ_RS15525, IKQ_RS13110, IKQ_RS06000, WP_000399823.1, IKQ_RS16725, IKQ_RS21800, WP_001078440.1, WP_000110707.1, IKQ_RS21730, IKQ_RS31085, IKQ_RS08545, IKQ_RS27760, WP_001094124.1, WP_016130032.1, IKQ_RS10435, WP_001983022.1, IKQ_RS21725, WP_016130222.1, IKQ_RS30850, IKQ_RS25370, WP_000866479.1, IKQ_RS09055, WP_000917714.1

Subsystem: Purine catabolism